One subsystem of AGORA2 Lactobacillus casei casei BL23, a genome-scale metabolic model of Lactobacillus casei casei BL23, version 2.01: 10 reactions and 10 genes.
Reactions are grouped by the subsystem they have in other AGORA2 strains.

reaction | equation | compartment | EC | gene rule | PMID
N-Acetylglucosamine-6-Phosphate Deacetylase | N-acetyl-D-glucosamine 6-phosphate(2-) + H2O → Acetate + D-Glucosamine 6-phosphate | cytoplasm | 3.5.1.25 | 543734.4.peg.1929 or 543734.4.peg.275 | -
Glucosamine-6-Phosphate Deaminase | D-Glucosamine 6-phosphate + H2O → D-Fructose 6-phosphate + Ammonium | cytoplasm | 3.5.99.6 | 543734.4.peg.2971 | -
Glutamine-Fructose-6-Phosphate Transaminase | D-Fructose 6-phosphate + L-glutamine → D-Glucosamine 6-phosphate + L-glutamate | cytoplasm | 2.6.1.16 | 543734.4.1099.peg | -
Hexosaminidase | N,N-diacetylchitobiose + H2O ⇌ 2 N-acetyl-D-glucosamine | cytoplasm | 3.2.1.52 | 543734.4.peg.271 | -
N-Acetyl-D-Mannosamine Kinase | N-acetyl-D-mannosamine + ATP → N-acetyl-D-mannosamine 6-phosphate(2-) + ADP + H+ | cytoplasm | 2.7.1.60 | 543734.4.peg.2706 | -
UDP-N-Acetylglucosamine Diphosphorylase | N-Acetyl-D-glucosamine 1-phosphate + H+ + UTP → Diphosphate + UDP-N-acetyl-alpha-D-glucosamine(2-) | cytoplasm | 2.7.7.23 | 543734.4.2620_5_4.peg | -
UDP-N-acetylglucosamine 2-epimerase | UDP-N-acetyl-alpha-D-glucosamine(2-) ⇌ UDP-N-acetyl-D-mannosamine | cytoplasm | 5.1.3.14 | - | -
beta-1,4-N-acetylmannosaminyltransferase | UDP-N-acetyl-D-mannosamine + Undecaprenyl diphospho N-acetyl-glucosamine ⇌ N-Acetyl-beta-D-mannosaminyl-1,4-N-acetyl-D- glucosaminyldiphosphoundecaprenol + H+ + UDP | cytoplasm | 2.4.1.187 | - | -
UDP-N-Acetylglucosamine 4-Epimerase | UDP-N-acetyl-alpha-D-glucosamine(2-) ⇌ UDP-N-acetyl-D-galactosamine(2-) | cytoplasm | 5.1.3.7 | 543734.4.peg.2074 or 543734.4.peg.694 | -
UDP-N-acetylglucosamine 1-carboxyvinyltransferase (EC 2.5.1.7) | Phosphoenolpyruvate + UDP-N-acetyl-alpha-D-glucosamine(2-) ⇌ phosphate + UDP-N-acetyl-3-O-(1-carboxyvinyl)-D-glucosamine | cytoplasm | 2.5.1.7 | 543734.4.peg.2605 | -

Subsystem: Aminosugar metabolism